AGORA2 Salmonella enterica subsp enterica serovar Agona str 12 A 06: Vitamin B12 metabolism
Organism: Salmonella enterica subsp enterica serovar Agona str 12 A 06
36 reactions and 30 genes.

1. Cobinamide adenyltransferase (CBIAT), EC 2.5.1.17
   ATP + Cobinamide + proton <=> Adenosyl cobinamide + triphosphate(5-)  (cytosol)
   Genes: SA12_RS11285

2. Adenosyl cobinamide kinase (ADOCBIK), EC 2.7.1.156
   Adenosyl cobinamide + ATP => Adenosyl cobinamide phosphate + ADP + proton  (cytosol)
   Genes: SA12_RS17495 or (SA12_RS05565 or WP_000951827.1)

3. Adenosyl cobinamide phosphate guanyltransferase (ACBIPGT), EC 2.7.1.156
   Adenosyl cobinamide phosphate + GTP + proton => Adenosine-GDP-cobinamide + Diphosphate  (cytosol)
   Genes: 1265612.3.3603_35.peg

4. Adenosylcobalamin 5-phosphate synthase (ADOCBLS), EC 3.1.3.73
   Adenosine-GDP-cobinamide + N1-(alpha-D-ribosyl)-5,6-dimethylbenzimidazole => Adenosylcobalamin + GMP + proton  (cytosol)
   Genes: 1265612.3.3602_37.peg

5. Adenosyl cobinamide kinase (GTP) (ADOCBIK2), EC 2.7.1.156
   Adenosyl cobinamide + GTP => Adenosyl cobinamide phosphate + GDP + proton  (cytosol)
   Genes: SA12_RS17495 or (WP_000951827.1 or SA12_RS05565)

6. NADH cobIIalamin oxidoreductase (CBL2D), EC 1.16.1.4
   2 Cob(I)alamin + proton + Nicotinamide adenine dinucleotide <=> 2 Cob(II)alamin + Nicotinamide adenine dinucleotide - reduced  (cytosol)
   Genes: SA12_RS17670

7. precorrin-3B C17-methyltransferase (CPC3MT), EC 2.1.1.131
   S-Adenosyl-L-methionine + cobalt-precorrin 3 => S-Adenosyl-L-homocysteine + cobalt-precorrin 4  (cytosol)
   Genes: 1265612.3.3612_9.peg or 1265612.3.3613_9.peg

8. S adenosyl L methionine precorrin 1 C methyltransferase (P1CM)
   S-Adenosyl-L-methionine + Precorrin 1 <=> S-Adenosyl-L-homocysteine + dihydrosirohydrochlorin  (cytosol)
   Genes: SA12_RS17320

9. S adenosyl L methionine uroporphyrinogen III C methyltransferase (UPP3MT3)
   S-Adenosyl-L-methionine + Uroporphyrinogen III <=> S-Adenosyl-L-homocysteine + proton + Precorrin 1  (cytosol)
   Genes: SA12_RS17320

10. precorrin-2 C20-methyltransferase (PC20M), EC 2.1.1.130
   S-Adenosyl-L-methionine + dihydrosirohydrochlorin => S-Adenosyl-L-homocysteine + proton + Precorrin 3 A  (cytosol)
   Genes: 1265612.3.3609.peg

11. sirohydrochlorin dehydrogenase (NAD) (SHCHD2), EC 1.3.1.76, 2.1.1.107
   dihydrosirohydrochlorin + Nicotinamide adenine dinucleotide => proton + Nicotinamide adenine dinucleotide - reduced + sirohydrochlorin  (cytosol)
   Genes: 1265612.3.3562_1.peg or 1265612.3.3562_1.peg

12. sirohydrochlorin cobaltochelatase, irreversible (SHCHCC2), EC 4.99.1.3
   Co2+ + sirohydrochlorin => cobalt-precorrin 2 + proton  (cytosol)
   Genes: 1265612.3.3610_3.peg

13. sirohydrochlorin ferrochelatase (SHCHF), EC 2.1.1.107, 1.3.1.76, 4.99.1.4
   Fe2+ + sirohydrochlorin => 3 proton + Siroheme  (cytosol)
   Genes: SA12_RS17530 or SA12_RS17320

14. precorrin-4 C11-methyltransferase (CPC4MT), EC 2.1.1.133
   S-Adenosyl-L-methionine + cobalt-precorrin 4 => S-Adenosyl-L-homocysteine + cobalt-precorrin 5 + proton  (cytosol)

15. precorrin-5 C1-methyltransferase (CPC5MT), EC 2.1.1.-
   S-Adenosyl-L-methionine + cobalt-precorrin 5 + Water => Acetaldehyde + S-Adenosyl-L-homocysteine + cobalt-precorrin 6 + proton  (cytosol)

16. precorrin-6A reductase (CPC6R), EC 1.3.1.54
   cobalt-precorrin 6 + proton + Nicotinamide adenine dinucleotide phosphate - reduced => cobalt-dihydro-precorrin 6 + Nicotinamide adenine dinucleotide phosphate  (cytosol)
   Genes: 1265612.3.3611_15.peg

17. precorrin-6Y C5,15-methyltransferase (decarboxylating) (CPC6MT), EC 2.1.1.132
   2 S-Adenosyl-L-methionine + cobalt-dihydro-precorrin 6 => 2 S-Adenosyl-L-homocysteine + Carbon dioxide + cobalt-precorrin 8 + proton  (cytosol)
   Genes: 1265612.3.3616.peg

18. precorrin-8X methylmutase (CPC8MM), EC 5.4.1.2
   cobalt-precorrin 8 <=> Cobyrinate  (cytosol)
   Genes: 1265612.3.3618_24.peg

19. Cob(II)yrinate a,c-diamide synthase (glutamine-hydrolysing) (CYRDAS), EC 6.3.1.-
   2 ATP + Cobyrinate + 2 L-glutamine + Water => 2 ADP + Cob(II)yrinate a,c diamide + 2 L-glutamate + proton + Diphosphate  (cytosol)
   Genes: 1265612.3.3620_27.peg

20. cob(II)yrinic acid a,c-diamide reductase (CYRDAR), EC 1.16.8.1
   2 Cob(II)yrinate a,c diamide + Nicotinamide adenine dinucleotide - reduced => 2 Cob(I)yrinate a,c diamide + proton + Nicotinamide adenine dinucleotide  (cytosol)

21. cob(I)yrinic acid a,c-diamide adenosyltransferase (CYRDAAT), EC 2.5.1.17
   ATP + Cob(I)yrinate a,c diamide + proton => Adenosyl cobyrinate diamide + triphosphate(5-)  (cytosol)
   Genes: 1265612.3.2320_31.peg or 1265612.3.3635_31.peg

22. adenosylcobyric acid synthase (glutamine-hydrolysing) (ADCYRS), EC 6.3.5.10
   Adenosyl cobyrinate diamide + 4 ATP + 4 L-glutamine + 4 Water => adenosyl-cobyric acid + 4 ADP + 4 L-glutamate + 4 proton + 4 hydrogenphosphate  (cytosol)
   Genes: 1265612.3.3604.peg

23. adenosylcobinamide-phosphate synthase (ADCPS1), EC 6.3.1.10
   adenosyl-cobyric acid + 1-Aminopropan-2-ol + ATP => Adenosyl cobinamide + ADP + proton + hydrogenphosphate  (cytosol)
   Genes: 1265612.3.3453.peg

24. adenosylcobinamide-phosphate synthase (ADCPS2), EC 6.3.1.10
   adenosyl-cobyric acid + D-1-Aminopropan-2-ol O-phosphate + ATP => Adenosyl cobinamide phosphate + ADP + proton + hydrogenphosphate  (cytosol)
   Genes: 1265612.3.3619.peg

25. Precorrin-5 C1-methyltransferase, step 2 (CPC5MT2)
   S-Adenosyl-L-methionine + Cobalt-precorrin-5b => S-Adenosyl-L-homocysteine + cobalt-precorrin 6  (cytosol)
   Genes: 1265612.3.3617_13.peg

26. Oxygen Independent coproporphyrinogen-III oxidase (CPPPGO2), EC 1.3.99.22
   2 S-Adenosyl-L-methionine + Coproporphyrinogen III => 2 Carbon dioxide + 2 5-Deoxyadenosine + 2 L-methionine + Protoporphyrinogen IX  (cytosol)
   Genes: SA12_RS18700

27. protoporphyrinogen oxidase (anaerobic) (PPPGO3), EC 1.3.3.4
   3 Fumarate + Protoporphyrinogen IX => Protoporphyrin + 3 Succinate  (cytosol)
   Genes: SA12_RS19715

28. L threonine kinase (LTHRK), EC 2.7.1.177
   ATP + L-threonine => ADP + proton + L-Threonine O-3-phosphate  (cytosol)

29. threonine-phosphate decarboxylase (THRPD), EC 4.1.1.81
   proton + L-Threonine O-3-phosphate => D-1-Aminopropan-2-ol O-phosphate + Carbon dioxide  (cytosol)
   Genes: 1265612.3.620.peg

30. precorrin-3B C17-methyltransferase (PC17M), EC 2.1.1.131
   S-Adenosyl-L-methionine + Precorrin 3B => S-Adenosyl-L-homocysteine + 3 proton + Precorrin 4  (cytosol)
   Genes: 1265612.3.3612_9.peg or 1265612.3.3613_9.peg

31. precorrin-4 C11-methyltransferase (PC11M), EC 2.1.1.133
   S-Adenosyl-L-methionine + Precorrin 4 => S-Adenosyl-L-homocysteine + proton + Precorrin 5  (cytosol)
   Genes: 1265612.3.3614.peg

32. precorrin-6A reductase (PC6AR), EC 1.3.1.54
   proton + Nicotinamide adenine dinucleotide phosphate - reduced + Precorrin 6A => Nicotinamide adenine dinucleotide phosphate + Precorrin 6B  (cytosol)
   Genes: 1265612.3.3611_15.peg

33. precorrin-6Y C5,15-methyltransferase (decarboxylating) (PC6YM), EC 2.1.1.132
   2 S-Adenosyl-L-methionine + Precorrin 6B => 2 S-Adenosyl-L-homocysteine + Carbon dioxide + 2 proton + Precorrin 8  (cytosol)
   Genes: 1265612.3.3615_17.peg

34. precorrin-8X methylmutase (PC8XM), EC 5.4.1.2
   proton + Precorrin 8 => Hydrogenobyrinate  (cytosol)
   Genes: 1265612.3.3618_24.peg

35. Hydrogenobyrinate  <=> Hydrogenobyrinate a,c diamide (R05224), EC 6.3.5.9, 6.3.5.11
   2 ATP + 2 L-glutamine + Water + Hydrogenobyrinate => 2 ADP + 2 L-glutamate + proton + Hydrogenobyrinate a,c diamide + Diphosphate  (cytosol)
   Genes: 1265612.3.3620_27.peg

36. alpha-ribazole 5-phosphate phosphatase (RZ5PP), EC 3.1.3.-
   N1-(5-Phospho-alpha-D-ribosyl)-5,6-dimethylbenzimidazole + Water => hydrogenphosphate + N1-(alpha-D-ribosyl)-5,6-dimethylbenzimidazole  (cytosol)
   Genes: SA12_RS03090

Genes: 1265612.3.3603_35.peg, 1265612.3.3453.peg, 1265612.3.3619.peg, 1265612.3.3604.peg, SA12_RS17495, SA12_RS05565, WP_000951827.1, 1265612.3.3602_37.peg, SA12_RS11285, SA12_RS17670, 1265612.3.3612_9.peg, 1265612.3.3613_9.peg, 1265612.3.3617_13.peg, 1265612.3.3616.peg, 1265612.3.3611_15.peg, 1265612.3.3618_24.peg, SA12_RS18700, 1265612.3.2320_31.peg, 1265612.3.3635_31.peg, 1265612.3.3620_27.peg, SA12_RS17320, 1265612.3.3614.peg, 1265612.3.3609.peg, 1265612.3.3615_17.peg, SA12_RS19715, SA12_RS03090, 1265612.3.3610_3.peg, 1265612.3.3562_1.peg, SA12_RS17530, 1265612.3.620.peg